# Sulfur cycle - Microbacterium sp. CGR1
KEGG pathway mim01320
Organism: Microbacterium sp. CGR1 (Prokaryotes > Bacteria > Actinomycetota > Microbacterium)
Projected from a reference pathway through KEGG orthologs, so not all of it need apply to this organism.
Class: Pathway map

[Reactions]
- Hydrogen sulfide => L-Cysteine. O-Acetyl-L-serine + Hydrogen sulfide <=> L-Cysteine + Acetate (R00897, EC 2.5.1.47). Catalysed by cysteine synthase: AKG07_02150.

[Modules complete in this genome]
- Cysteine biosynthesis, serine => cysteine (M00021)
